One subsystem of Path2Models BMID000000141939, a genome-scale metabolic model of Actinosynnema mirum (strain ATCC 29888 / DSM 43827 / NBRC 14064 / IMRU 3971): 7 reactions and 16 genes.
The model assigns no subsystems; reactions are grouped by the KEGG pathway of their KEGG reaction, so a group may be only a fragment of its pathway. Arrows are two-way because the pipeline did not curate directions.

1. S-Adenosyl-L-methionine:caffeoyl-CoA 3-O-methyltransferase, EC 2.1.1.104
   H(+) + S-adenosyl-L-homocysteine + feruloyl-CoA ⇌ S-adenosyl-L-methionine + caffeoyl-CoA  (intracellular)
   Genes: Amir_3189 or Amir_3278 or Amir_4258 or MetaCyc_GH7R_3236_MONOMER or MetaCyc_GH7R_3325_MONOMER
   KEGG R01942

2. S-adenosyl-L-methionine:caffeoyl-CoA 3-O-methyltransferase, EC 2.1.1.104
   H(+) + S-adenosyl-L-homocysteine + sinapoyl-CoA(4-) ⇌ S-adenosyl-L-methionine + 5-hydroxy-feruloyl-CoA  (intracellular)
   Genes: Amir_3189 or Amir_3278 or Amir_4258
   KEGG R06578

3. Donor:hydrogen-peroxide oxidoreductase, EC 1.11.1.21, 1.11.1.7
   4-hydroxycinnamyl alcohol ⇌ p-hydroxyphenyl lignin  (intracellular)
   Genes: Amir_4193
   KEGG R04007

4. Donor:hydrogen-peroxide oxidoreductase, EC 1.11.1.21, 1.11.1.7
   coniferol ⇌ guaiacyl lignin  (intracellular)
   Genes: Amir_4193
   KEGG R02596

5. Donor:hydrogen-peroxide oxidoreductase, EC 1.11.1.21, 1.11.1.7
   sinapyl alcohol ⇌ syringal lignin  (intracellular)
   Genes: Amir_4193
   KEGG R03919

6. beta-D-Glucosyl-2-coumarinate glucohydrolase, EC 3.2.1.21
   H2O + cis-beta-D-glucosyl-2-hydroxycinnamate ⇌ cis-2-coumarate + D-glucopyranose  (intracellular)
   Genes: Amir_0033 or Amir_1683 or Amir_1788 or Amir_1826 or Amir_1982 or Amir_2168 or Amir_2978 or Amir_4612 or Amir_4872 or Amir_4963
   KEGG R04998

7. R04999
   H2O + coumarin ⇌ H(+) + cis-2-coumarate  (intracellular)
   KEGG R04999

Subsystem: Phenylpropanoid biosynthesis